Pathway: Carbon fixation in photosynthetic organisms - Calothrix sp. PCC 6303
KEGG pathway calt00710
Organism: Calothrix sp. PCC 6303 (Prokaryotes > Bacteria > Cyanobacteriota > Calothrix)
Projected from a reference pathway through KEGG orthologs, so not all of it need apply to this organism.
Class: Metabolism > Energy metabolism

Reductive pentose phosphate cycle (Calvin cycle) (module M00165, complete in this genome):
1) CO2 + D-Ribulose 1,5-bisphosphate => 3-Phospho-D-glycerate. D-Ribulose 1,5-bisphosphate + CO2 + H2O <=> 2 3-Phospho-D-glycerate (R00024, EC 4.1.1.39). Catalysed by ribulose-bisphosphate carboxylase large chain: Cal6303_3045; ribulose-bisphosphate carboxylase small chain: Cal6303_3043.
2) 3-Phospho-D-glycerate => 3-Phospho-D-glyceroyl phosphate. ATP + 3-Phospho-D-glycerate <=> ADP + 3-Phospho-D-glyceroyl phosphate (R01512, EC 2.7.2.3). Catalysed by phosphoglycerate kinase: Cal6303_3229.
3) 3-Phospho-D-glyceroyl phosphate => D-Glyceraldehyde 3-phosphate. D-Glyceraldehyde 3-phosphate + Orthophosphate + NAD+ <=> 3-Phospho-D-glyceroyl phosphate + NADH + H+ (R01061, EC 1.2.1.12, 1.2.1.59). Catalysed by glyceraldehyde 3-phosphate dehydrogenase (phosphorylating): Cal6303_1805; glyceraldehyde-3-phosphate dehydrogenase (NAD(P)+) (phosphorylating): Cal6303_4016. Alternatively: D-Glyceraldehyde 3-phosphate + Orthophosphate + NADP+ <=> 3-Phospho-D-glyceroyl phosphate + NADPH + H+ (R01063, EC 1.2.1.59). Catalysed by glyceraldehyde-3-phosphate dehydrogenase (NAD(P)+) (phosphorylating): Cal6303_4016.
4) D-Glyceraldehyde 3-phosphate <=> Glycerone phosphate (R01015, EC 5.3.1.1). Catalysed by triosephosphate isomerase (TIM): Cal6303_3680.
5) D-Glyceraldehyde 3-phosphate + Glycerone phosphate => D-Fructose 1,6-bisphosphate. D-Fructose 1,6-bisphosphate <=> Glycerone phosphate + D-Glyceraldehyde 3-phosphate (R01068, EC 4.1.2.13). Catalysed by fructose-bisphosphate aldolase, class II: Cal6303_3461.
6) D-Fructose 1,6-bisphosphate => D-Fructose 6-phosphate. D-Fructose 1,6-bisphosphate + H2O <=> D-Fructose 6-phosphate + Orthophosphate (R00762, EC 3.1.3.11). Catalysed by fructose-1,6-bisphosphatase I: Cal6303_1744; fructose-1,6-bisphosphatase II / sedoheptulose-1,7-bisphosphatase: Cal6303_3597.
7) D-Fructose 6-phosphate + D-Glyceraldehyde 3-phosphate <=> D-Erythrose 4-phosphate + D-Xylulose 5-phosphate (R01067, EC 2.2.1.1). Catalysed by transketolase: Cal6303_5001.
8) D-Erythrose 4-phosphate + Glycerone phosphate => Sedoheptulose 1,7-bisphosphate. Sedoheptulose 1,7-bisphosphate <=> Glycerone phosphate + D-Erythrose 4-phosphate (R01829, EC 4.1.2.13). Catalysed by fructose-bisphosphate aldolase, class II: Cal6303_3461.
9) From the product of step 7: D-Erythrose 4-phosphate + D-Fructose 6-phosphate => Sedoheptulose 7-phosphate + D-Glyceraldehyde 3-phosphate. Sedoheptulose 7-phosphate + D-Glyceraldehyde 3-phosphate <=> D-Erythrose 4-phosphate + D-Fructose 6-phosphate (R08575, EC 2.2.1.2). Catalysed by transaldolase: Cal6303_2968, Cal6303_3941.
10) From the product of step 8: Sedoheptulose 1,7-bisphosphate => Sedoheptulose 7-phosphate. Sedoheptulose 1,7-bisphosphate + H2O <=> Sedoheptulose 7-phosphate + Orthophosphate (R01845, EC 3.1.3.11, 3.1.3.37). Catalysed by fructose-1,6-bisphosphatase II / sedoheptulose-1,7-bisphosphatase: Cal6303_3597.
11) Sedoheptulose 7-phosphate + D-Glyceraldehyde 3-phosphate <=> D-Ribose 5-phosphate + D-Xylulose 5-phosphate (R01641, EC 2.2.1.1). Catalysed by transketolase: Cal6303_5001.
12) D-Ribose 5-phosphate <=> D-Ribulose 5-phosphate (R01056, EC 5.3.1.6). Catalysed by ribose 5-phosphate isomerase A: Cal6303_0735.
13) From the product of step 11: D-Xylulose 5-phosphate => D-Ribulose 5-phosphate. D-Ribulose 5-phosphate <=> D-Xylulose 5-phosphate (R01529, EC 5.1.3.1). Catalysed by ribulose-phosphate 3-epimerase: Cal6303_4763.
14) D-Ribulose 5-phosphate => D-Ribulose 1,5-bisphosphate. ATP + D-Ribulose 5-phosphate <=> ADP + D-Ribulose 1,5-bisphosphate (R01523, EC 2.7.1.19). Catalysed by phosphoribulokinase: Cal6303_0520, Cal6303_3867.

Further reactions:
- Phosphoenolpyruvate => Oxaloacetate. Orthophosphate + Oxaloacetate <=> H2O + Phosphoenolpyruvate + CO2 (R00345, EC 4.1.1.31). Catalysed by phosphoenolpyruvate carboxylase: Cal6303_1248.

Compounds on the reference map, across all species:
H2O; CO2; Pyruvate; Oxaloacetate; L-Alanine; L-Aspartate; Phosphoenolpyruvate; D-Fructose 6-phosphate; Glycerone phosphate; D-Ribose 5-phosphate; D-Glyceraldehyde 3-phosphate; (S)-Malate; 3-Phospho-D-glycerate; D-Ribulose 5-phosphate; D-Xylulose 5-phosphate; 3-Phospho-D-glyceroyl phosphate; D-Erythrose 4-phosphate; D-Fructose 1,6-bisphosphate; Sedoheptulose 1,7-bisphosphate; D-Ribulose 1,5-bisphosphate; Sedoheptulose 7-phosphate

Modules complete in this genome:
- Reductive pentose phosphate cycle (Calvin cycle) (M00165)

Related pathways:
- Glycolysis / Gluconeogenesis; Phenylalanine, tyrosine and tryptophan biosynthesis; Glyoxylate and dicarboxylate metabolism
